NAD metabolism in Mycobacterium abscessus M152
Subsystem of AGORA2 Mycobacterium abscessus M152, a genome-scale metabolic model of Mycobacterium abscessus M152, version 2.01. It holds 16 reactions and 17 genes.
Reactions are grouped by the subsystem they have in other AGORA2 strains.

1. L-aspartate oxidase (ASPO1), EC 1.4.3.16
   L-aspartate + H2O + O2 → Hydrogen peroxide + Ammonium + Oxaloacetate  (cytoplasm)
   Genes: Y1I_RS0117910
   MetaNetX MNXR81763

2. L-aspartate oxidase (ASPO5), EC 1.4.3.16
   L-aspartate + Fumarate → H+ + Iminoaspartate + Succinate  (cytoplasm)

3. quinolinate synthase (QULNS), EC 4.1.99.-
   Dihydroxyacetone phosphate + Iminoaspartate → 2 H2O + phosphate + quinolinate(2-)  (cytoplasm)
   Genes: 1176125.3.3566.peg
   MetaNetX MNXR84092

4. Nicotinate-Nucleotide Diphosphorylase (Carboxylating) (NNDPR), EC 2.4.2.19
   2 H+ + 5-Phospho-alpha-D-ribose 1-diphosphate + quinolinate(2-) → CO2 + Nicotinate D-ribonucleotide + Diphosphate  (cytoplasm)
   Genes: 1176125.3.3568.peg
   Rhea 12736; KEGG R03348; MetaNetX MNXR101980

5. Nicotinate-Nucleotide Adenylyltransferase (NNATr), EC 2.7.7.1, 2.7.7.18
   ATP + H+ + Nicotinate D-ribonucleotide → Deamino-NAD+ + Diphosphate  (cytoplasm)
   Genes: 1176125.3.932_4.peg
   Rhea 22863; KEGG R03005; MetaNetX MNXR101978

6. NAD synthase (nh3) (NADS1), EC 6.3.1.5, 6.3.5.1
   ATP + Deamino-NAD+ + Ammonium → AMP + H+ + NAD+ + Diphosphate  (cytoplasm)
   Genes: 1176125.3.4551.peg
   Rhea 21191; KEGG R00189; MetaNetX MNXR101897

7. Nicotinate-nucleotide dimethylbenzimidazole phosphoribosyltransferase (NNDMBRT), EC 2.4.2.21
   5,6-Dimethylbenzimidazole + Nicotinate D-ribonucleotide → N1-(5-Phospho-alpha-D-ribosyl)-5,6-dimethylbenzimidazole + H+ + Nicotinate  (cytoplasm)
   Genes: Y1I_RS0103395
   MetaNetX MNXR3837

8. NAPRTase (NAPRT), EC 2.4.2.11
   H+ + Nicotinate + 5-Phospho-alpha-D-ribose 1-diphosphate → Nicotinate D-ribonucleotide + Diphosphate  (cytoplasm)
   Genes: Y1I_RS0109805
   MetaNetX MNXR101910

9. nucleotide phosphatase (NP1_r), EC 2.4.2.1
   H+ + Nicotinate + alpha-D-Ribose 1-phosphate ⇌ Nicotinate D-ribonucleoside + phosphate  (cytoplasm)
   Genes: Y1I_RS0108105
   MetaNetX MNXR3856

10. L-aspartate oxidase (ASPO6), EC 1.4.3.16
   L-aspartate + O2 → Hydrogen peroxide + H+ + Iminoaspartate  (cytoplasm)
   Genes: 1176125.3.3567.peg
   MetaNetX MNXR81767

11. NAD Kinase (NADK), EC 2.7.1.23
   ATP + NAD+ → ADP + H+ + NADP+  (cytoplasm)
   Genes: Y1I_RS0118755
   Rhea 18632; KEGG R00104; MetaNetX MNXR101882

12. NAD kinase (dTTP) (NADK2), EC 2.7.1.23
   dTTP + NAD+ → dTDP + H+ + NADP+  (cytoplasm)
   Genes: Y1I_RS0118755
   MetaNetX MNXR94325

13. Purine-Nucleoside Phosphorylase (PNP), EC 2.4.2.-, 2.4.2.1
   phosphate + N-Ribosylnicotinamide ⇌ H+ + Nicotinamide + alpha-D-Ribose 1-phosphate  (cytoplasm)
   Genes: Y1I_RS0108105
   KEGG R02294; MetaNetX MNXR103048

14. nicotinamidase (NNAM), EC 3.5.1.19
   H2O + Nicotinamide → Nicotinate + Ammonium  (cytoplasm)
   Genes: Y1I_RS0103955 or Y1I_RS0109795 or Y1I_RS0113590
   MetaNetX MNXR83458

15. NAD(P) transhydrogenase (B-specific) (THD1), EC 1.6.1.1
   NAD+ + NADPH ⇌ NADH + NADP+  (cytoplasm)
   Genes: Y1I_RS0105370 or Y1I_RS0120160 or Y1I_RS0120155 or Y1I_RS0120165
   MetaNetX MNXR3771

16. NAD(P) transhydrogenase (THD2), EC 1.6.1.1
   2 H+ [extracellular] + NADH [cytoplasm] + NADP+ [cytoplasm] → 2 H+ [cytoplasm] + NAD+ [cytoplasm] + NADPH [cytoplasm]
   Genes: ((Y1I_RS0120155 or Y1I_RS0120160) and Y1I_RS0120165) or Y1I_RS0105370
   MetaNetX MNXR5035